Fatty acid synthesis in Staphylococcus aureus M0108
Subsystem of AGORA2 Staphylococcus aureus M0108, a genome-scale metabolic model of Staphylococcus aureus M0108, version 2.01. It holds 124 reactions and 11 genes.

1. 2-methylpropionyl-ACPmalonyl-[acyl-carrier-protein] C-acyltransferase (decarboxylating), EC 2.3.1.41
   2-methylpropionyl-ACP,isobutyryl-ACP + H+ + Malonyl-[acyl-carrier protein] => 4-methyl-3-oxo-pentanoyl-ACP + acyl carrier protein + CO2  (cytosol)
   Genes: UG3_RS08445 and UG3_RS08440

2. 4-methyl-3-oxo-pentanoyl-ACPNADP+ oxidoreductase, EC 1.1.1.100
   4-methyl-3-oxo-pentanoyl-ACP + H+ + NADPH <=> 4-methyl-3-hydroxy-pentanoyl-ACP + NADP+  (cytosol)
   Genes: UG3_RS09915

3. 3-methylbutanoyl-ACPmalonyl-[acyl-carrier-protein] C-acyltransferase (decarboxylating), EC 2.3.1.41
   3-methylbutanoyl-ACP,isovaleryl-ACP + H+ + Malonyl-[acyl-carrier protein] => 5-methyl-3-oxo-hexanoyl-ACP + acyl carrier protein + CO2  (cytosol)
   Genes: UG3_RS08440 and UG3_RS08445

4. 5-methyl-3-oxo-hexanoyl-ACPNADP+ oxidoreductase, EC 1.1.1.100
   5-methyl-3-oxo-hexanoyl-ACP + H+ + NADPH <=> 5-methyl-3-hydroxy-hexanoyl-ACP + NADP+  (cytosol)
   Genes: UG3_RS09915

5. 5-methyl-3-hydroxy-hexanoyl-ACP hydro-lyase, EC 4.2.1.59
   5-methyl-3-hydroxy-hexanoyl-ACP => 5-methyl-trans-hex-2-enoyl-ACP + H2O  (cytosol)

6. 5-methyl-trans-hex-2-enoyl-ACPNAD+ oxidoreductase (A-specific), EC 1.3.1.9
   5-methyl-trans-hex-2-enoyl-ACP + H+ + NADH => 5-methyl-hexanoyl-ACP + NAD+  (cytosol)
   Genes: UG3_RS08575

7. 5-methyl-hexanoyl-ACPmalonyl-[acyl-carrier-protein] C-acyltransferase (decarboxylating), EC 2.3.1.41
   5-methyl-hexanoyl-ACP + H+ + Malonyl-[acyl-carrier protein] => 7-methyl-3-oxo-octanoyl-ACP + acyl carrier protein + CO2  (cytosol)
   Genes: UG3_RS08440 and UG3_RS08445

8. 7-methyl-3-oxo-octanoyl-ACPNADP+ oxidoreductase, EC 1.1.1.100
   7-methyl-3-oxo-octanoyl-ACP + H+ + NADPH <=> 7-methyl-3-hydroxy-octanoyl-ACP + NADP+  (cytosol)
   Genes: UG3_RS09915

9. 7-methyl-3-hydroxy-octanoyl-ACP hydro-lyase, EC 4.2.1.59
   7-methyl-3-hydroxy-octanoyl-ACP => 7-methyl-trans-oct-2-enoyl-ACP + H2O  (cytosol)

10. 7-methyl-trans-oct-2-enoyl-ACPNAD+ oxidoreductase (A-specific), EC 1.3.1.9
   7-methyl-trans-oct-2-enoyl-ACP + H+ + NADH => 7-methyl-octanoyl-ACP + NAD+  (cytosol)
   Genes: UG3_RS08575

11. 7-methyl-octanoyl-ACPmalonyl-[acyl-carrier-protein] C-acyltransferase (decarboxylating), EC 2.3.1.41
   7-methyl-octanoyl-ACP + H+ + Malonyl-[acyl-carrier protein] => 9-methyl-3-oxo-decanoyl-ACP + acyl carrier protein + CO2  (cytosol)
   Genes: UG3_RS08445 and UG3_RS08440

12. 9-methyl-3-oxo-decanoyl-ACPNADP+ oxidoreductase, EC 1.1.1.100
   9-methyl-3-oxo-decanoyl-ACP + H+ + NADPH <=> 9-methyl-3-hydroxy-decanoyl-ACP + NADP+  (cytosol)
   Genes: UG3_RS09915

13. 9-methyl-3-hydroxy-decanoyl-ACP hydro-lyase, EC 4.2.1.59
   9-methyl-3-hydroxy-decanoyl-ACP => 9-methyl-trans-dec-2-enoyl-ACP + H2O  (cytosol)

14. 9-methyl-trans-dec-2-enoyl-ACPNAD+ oxidoreductase (A-specific), EC 1.3.1.9
   9-methyl-trans-dec-2-enoyl-ACP + H+ + NADH => 9-methyl-decanoyl-ACP + NAD+  (cytosol)
   Genes: UG3_RS08575

15. 9-methyl-decanoyl-ACPmalonyl-[acyl-carrier-protein] C-acyltransferase (decarboxylating), EC 2.3.1.41
   9-methyl-decanoyl-ACP + H+ + Malonyl-[acyl-carrier protein] => 11-methyl-3-oxo-dodecanoyl-ACP + acyl carrier protein + CO2  (cytosol)
   Genes: UG3_RS08445 and UG3_RS08440

16. 11-methyl-3-oxo-dodecanoyl-ACPNADP+ oxidoreductase, EC 1.1.1.100
   11-methyl-3-oxo-dodecanoyl-ACP + H+ + NADPH <=> 11-methyl-3-hydroxy-dodecanoyl-ACP + NADP+  (cytosol)
   Genes: UG3_RS09915

17. 11-methyl-3-hydroxy-dodecanoyl-ACP hydro-lyase, EC 4.2.1.59
   11-methyl-3-hydroxy-dodecanoyl-ACP => 11-methyl-trans-dodec-2-enoyl-ACP + H2O  (cytosol)

18. 11-methyl-trans-dodec-2-enoyl-ACPNAD+ oxidoreductase (A-specific), EC 1.3.1.9
   11-methyl-trans-dodec-2-enoyl-ACP + H+ + NADH => 11-methyl-dodecanoyl-ACP + NAD+  (cytosol)
   Genes: UG3_RS08575

19. 11-methyl-dodecanoyl-ACPmalonyl-[acyl-carrier-protein] C-acyltransferase (decarboxylating), EC 2.3.1.41
   11-methyl-dodecanoyl-ACP + H+ + Malonyl-[acyl-carrier protein] => 13-methyl-3-oxo-tetra-decanoyl-ACP + acyl carrier protein + CO2  (cytosol)
   Genes: UG3_RS08445 and UG3_RS08440

20. 13-methyl-3-oxo-tetra-decanoyl-ACPNADP+ oxidoreductase, EC 1.1.1.100
   13-methyl-3-oxo-tetra-decanoyl-ACP + H+ + NADPH <=> 13-methyl-3-hydroxy-tetra-decanoyl-ACP + NADP+  (cytosol)
   Genes: UG3_RS09915

21. 13-methyl-3-hydroxy-tetra-decanoyl-ACP hydro-lyase, EC 4.2.1.59
   13-methyl-3-hydroxy-tetra-decanoyl-ACP => 13-methyl-trans-tetra-dec-2-enoyl-ACP + H2O  (cytosol)

22. 13-methyl-trans-tetra-dec-2-enoyl-ACPNAD+ oxidoreductase (A-specific), EC 1.3.1.9
   13-methyl-trans-tetra-dec-2-enoyl-ACP + H+ + NADH => 13-methyl-tetra-decanoyl-ACP + NAD+  (cytosol)
   Genes: UG3_RS08575

23. 13-methyl-tetra-decanoyl-ACPmalonyl-[acyl-carrier-protein] C-acyltransferase (decarboxylating), EC 2.3.1.41
   13-methyl-tetra-decanoyl-ACP + H+ + Malonyl-[acyl-carrier protein] => 15-methyl-3-oxo-hexa-decanoyl-ACP + acyl carrier protein + CO2  (cytosol)
   Genes: UG3_RS08440 and UG3_RS08445

24. 15-methyl-3-oxo-hexa-decanoyl-ACPNADP+ oxidoreductase, EC 1.1.1.100
   15-methyl-3-oxo-hexa-decanoyl-ACP + H+ + NADPH <=> 15-methyl-3-hydroxy-hexa-decanoyl-ACP + NADP+  (cytosol)
   Genes: UG3_RS09915

25. 15-methyl-3-hydroxy-hexa-decanoyl-ACP hydro-lyase, EC 4.2.1.59
   15-methyl-3-hydroxy-hexa-decanoyl-ACP => 15-methyl-trans-hexa-dec-2-enoyl-ACP + H2O  (cytosol)

26. 15-methyl-trans-hexa-dec-2-enoyl-ACPNAD+ oxidoreductase (A-specific), EC 1.3.1.9
   15-methyl-trans-hexa-dec-2-enoyl-ACP + H+ + NADH => 15-methyl-hexa-decanoyl-ACP + NAD+  (cytosol)
   Genes: UG3_RS08575

27. 4-methyl-3-oxo-hexanoyl-ACPmalonyl-[acyl-carrier-protein] C-acyltransferase (decarboxylating), EC 2.3.1.41
   2-methylbutanoyl-ACP,2-methylbutyryl-ACP + H+ + Malonyl-[acyl-carrier protein] => 4-methyl-3-oxo-hexanoyl-ACP + acyl carrier protein + CO2  (cytosol)
   Genes: UG3_RS08440 and UG3_RS08445

28. 4-methyl-3-oxo-hexanoyl-ACPNADP+ oxidoreductase, EC 1.1.1.100
   4-methyl-3-oxo-hexanoyl-ACP + H+ + NADPH <=> 4-methyl-3-hydroxy-hexanoyl-ACP + NADP+  (cytosol)
   Genes: UG3_RS09915

29. 4-methyl-3-hydroxy-hexanoyl-ACP hydro-lyase, EC 4.2.1.59
   4-methyl-3-hydroxy-hexanoyl-ACP => 4-methyl-trans-hex-2-enoyl-ACP + H2O  (cytosol)

30. 4-methyl-trans-hex-2-enoyl-ACPNAD+ oxidoreductase (A-specific), EC 1.3.1.9
   4-methyl-trans-hex-2-enoyl-ACP + H+ + NADH => 4-methyl-hexanoyl-ACP + NAD+  (cytosol)
   Genes: UG3_RS08575

31. 4-methyl-hexanoyl-ACPmalonyl-[acyl-carrier-protein] C-acyltransferase (decarboxylating), EC 2.3.1.41
   4-methyl-hexanoyl-ACP + H+ + Malonyl-[acyl-carrier protein] => 6-methyl-3-oxo-octanoyl-ACP + acyl carrier protein + CO2  (cytosol)
   Genes: UG3_RS08440 and UG3_RS08445

32. 6-methyl-3-oxo-octanoyl-ACPNADP+ oxidoreductase, EC 1.1.1.100
   6-methyl-3-oxo-octanoyl-ACP + H+ + NADPH <=> 6-methyl-3-hydroxy-octanoyl-ACP + NADP+  (cytosol)
   Genes: UG3_RS09915

33. 6-methyl-3-hydroxy-octanoyl-ACP hydro-lyase, EC 4.2.1.59
   6-methyl-3-hydroxy-octanoyl-ACP => 6-methyl-trans-oct-2-enoyl-ACP + H2O  (cytosol)

34. 6-methyl-trans-oct-2-enoyl-ACPNAD+ oxidoreductase (A-specific), EC 1.3.1.9
   6-methyl-trans-oct-2-enoyl-ACP + H+ + NADH => 6-methyl-octanoyl-ACP + NAD+  (cytosol)
   Genes: UG3_RS08575

35. 6-methyl-octanoyl-ACPmalonyl-[acyl-carrier-protein] C-acyltransferase (decarboxylating), EC 2.3.1.41
   6-methyl-octanoyl-ACP + H+ + Malonyl-[acyl-carrier protein] => 8-methyl-3-oxo-decanoyl-ACP + acyl carrier protein + CO2  (cytosol)
   Genes: UG3_RS08445 and UG3_RS08440

36. 8-methyl-3-oxo-decanoyl-ACPNADP+ oxidoreductase, EC 1.1.1.100
   8-methyl-3-oxo-decanoyl-ACP + H+ + NADPH <=> 8-methyl-3-hydroxy-decanoyl-ACP + NADP+  (cytosol)
   Genes: UG3_RS09915

37. 8-methyl-3-hydroxy-decanoyl-ACP hydro-lyase, EC 4.2.1.59
   8-methyl-3-hydroxy-decanoyl-ACP => 8-methyl-trans-dec-2-enoyl-ACP + H2O  (cytosol)

38. 8-methyl-trans-dec-2-enoyl-ACPNAD+ oxidoreductase (A-specific), EC 1.3.1.9
   8-methyl-trans-dec-2-enoyl-ACP + H+ + NADH => 8-methyl-decanoyl-ACP + NAD+  (cytosol)
   Genes: UG3_RS08575

39. 8-methyl-decanoyl-ACPmalonyl-[acyl-carrier-protein] C-acyltransferase (decarboxylating), EC 2.3.1.41
   8-methyl-decanoyl-ACP + H+ + Malonyl-[acyl-carrier protein] => 10-methyl-3-oxo-dodecanoyl-ACP + acyl carrier protein + CO2  (cytosol)
   Genes: UG3_RS08440 and UG3_RS08445

40. 10-methyl-3-oxo-dodecanoyl-ACPNADP+ oxidoreductase, EC 1.1.1.100
   10-methyl-3-oxo-dodecanoyl-ACP + H+ + NADPH <=> 10-methyl-3-hydroxy-dodecanoyl-ACP + NADP+  (cytosol)
   Genes: UG3_RS09915

41. 10-methyl-3-hydroxy-dodecanoyl-ACP hydro-lyase, EC 4.2.1.59
   10-methyl-3-hydroxy-dodecanoyl-ACP => 10-methyl-trans-dodec-2-enoyl-ACP + H2O  (cytosol)

42. 10-methyl-trans-dodec-2-enoyl-ACPNAD+ oxidoreductase (A-specific), EC 1.3.1.9
   10-methyl-trans-dodec-2-enoyl-ACP + H+ + NADH => 10-methyl-dodecanoyl-ACP + NAD+  (cytosol)
   Genes: UG3_RS08575

43. 10-methyl-dodecanoyl-ACPmalonyl-[acyl-carrier-protein] C-acyltransferase (decarboxylating), EC 2.3.1.41
   10-methyl-dodecanoyl-ACP + H+ + Malonyl-[acyl-carrier protein] => 12-methyl-3-oxo-tetra-decanoyl-ACP + acyl carrier protein + CO2  (cytosol)
   Genes: UG3_RS08445 and UG3_RS08440

44. 12-methyl-3-oxo-tetra-decanoyl-ACPNADP+ oxidoreductase, EC 1.1.1.100
   12-methyl-3-oxo-tetra-decanoyl-ACP + H+ + NADPH <=> 12-methyl-3-hydroxy-tetra-decanoyl-ACP + NADP+  (cytosol)
   Genes: UG3_RS09915

45. 12-methyl-3-hydroxy-tetra-decanoyl-ACP hydro-lyase, EC 4.2.1.59
   12-methyl-3-hydroxy-tetra-decanoyl-ACP => 12-methyl-trans-tetra-dec-2-enoyl-ACP + H2O  (cytosol)

46. 12-methyl-trans-tetra-dec-2-enoyl-ACPNAD+ oxidoreductase (A-specific), EC 1.3.1.9
   12-methyl-trans-tetra-dec-2-enoyl-ACP + H+ + NADH => 12-methyl-tetra-decanoyl-ACP + NAD+  (cytosol)
   Genes: UG3_RS08575

47. 12-methyl-tetra-decanoyl-ACPmalonyl-[acyl-carrier-protein] C-acyltransferase (decarboxylating), EC 2.3.1.41
   12-methyl-tetra-decanoyl-ACP + H+ + Malonyl-[acyl-carrier protein] => 14-methyl-3-oxo-hexa-decanoyl-ACP + acyl carrier protein + CO2  (cytosol)
   Genes: UG3_RS08445 and UG3_RS08440

48. 14-methyl-3-oxo-hexa-decanoyl-ACPNADP+ oxidoreductase, EC 1.1.1.100
   14-methyl-3-oxo-hexa-decanoyl-ACP + H+ + NADPH <=> 14-methyl-3-hydroxy-hexa-decanoyl-ACP + NADP+  (cytosol)
   Genes: UG3_RS09915

49. 14-methyl-3-hydroxy-hexa-decanoyl-ACP hydro-lyase, EC 4.2.1.59
   14-methyl-3-hydroxy-hexa-decanoyl-ACP => 14-methyl-trans-hexa-dec-2-enoyl-ACP + H2O  (cytosol)

50. 14-methyl-trans-hexa-dec-2-enoyl-ACPNAD+ oxidoreductase (A-specific), EC 1.3.1.9
   14-methyl-trans-hexa-dec-2-enoyl-ACP + H+ + NADH => 14-methyl-hexa-decanoyl-ACP + NAD+  (cytosol)
   Genes: UG3_RS08575

51. acyl-CoA dehydrogenase (octanoyl-CoA), reversed, EC 1.3.8.7, 1.3.8.8
   H+ + NADH + trans-Oct-2-enoyl-CoA => NAD+ + Octanoyl-CoA (n-C8:0CoA)  (cytosol)
   Genes: UG3_RS04615 or UG3_RS15165

52. acyl-CoA dehydrogenase (decanoyl-CoA), reversed, EC 1.3.8.7, 1.3.8.8
   trans-Dec-2-enoyl-CoA + H+ + NADH => Decanoyl-CoA (n-C10:0CoA) + NAD+  (cytosol)
   Genes: UG3_RS04615 or UG3_RS15165

53. acyl-CoA dehydrogenase (dodecanoyl-CoA), reversed, EC 1.3.8.7, 1.3.8.8
   trans-Dodec-2-enoyl-CoA + H+ + NADH => Dodecanoyl-CoA (n-C12:0CoA) + NAD+  (cytosol)
   Genes: UG3_RS04615 or UG3_RS15165

54. acyl-CoA dehydrogenase (tetradecanoyl-CoA), reversed, EC 1.3.8.7, 1.3.8.8
   H+ + NADH + trans-Tetradec-2-enoyl-CoA => NAD+ + Tetradecanoyl-CoA (n-C14:0CoA)  (cytosol)
   Genes: UG3_RS04615 or UG3_RS15165

55. acyl-CoA dehydrogenase (hexadecanoyl-CoA), irreversible, EC 1.3.8.7, 1.3.8.8
   H+ + trans-Hexadec-2-enoyl-CoA + NADH => NAD+ + Palmitoyl-CoA (n-C16:0CoA)  (cytosol)
   Genes: UG3_RS04615 or UG3_RS15165

56. 10-methyl-trans-undec-2-enoyl-ACPNAD+ oxidoreductase (A-specific), EC 1.3.1.9
   10-methyl-trans-undec-2-enoyl-ACP + H+ + NADH => 10-methyl-undecanoyl-ACP + NAD+  (cytosol)
   Genes: UG3_RS08575

57. 10-methyl-undecanoyl-ACPmalonyl-[acyl-carrier-protein] C-acyltransferase (decarboxylating), EC 2.3.1.41
   10-methyl-undecanoyl-ACP + H+ + Malonyl-[acyl-carrier protein] => 12-methyl-3-oxo-tridecanoyl-ACP + acyl carrier protein + CO2  (cytosol)
   Genes: UG3_RS08445 and UG3_RS08440

58. 12-methyl-3-oxo-tridecanoyl-ACPNADP+ oxidoreductase, EC 1.1.1.100
   12-methyl-3-oxo-tridecanoyl-ACP + H+ + NADPH <=> 12-methyl-3-hydroxy-tridecanoyl-ACP + NADP+  (cytosol)
   Genes: UG3_RS09915

59. 12-methyl-trans-tridec-2-enoyl-ACPNAD+ oxidoreductase (A-specific), EC 1.3.1.9
   12-methyl-trans-tridec-2-enoyl-ACP + H+ + NADH => 12-methyl-tridecanoyl-ACP + NAD+  (cytosol)
   Genes: UG3_RS08575

60. 12-methyl-tridecanoyl-ACPmalonyl-[acyl-carrier-protein] C-acyltransferase (decarboxylating), EC 2.3.1.41
   12-methyl-tridecanoyl-ACP + H+ + Malonyl-[acyl-carrier protein] => 14-methyl-3-oxo-pentadecanoyl-ACP + acyl carrier protein + CO2  (cytosol)
   Genes: UG3_RS08440 and UG3_RS08445

61. 14-methyl-3-oxo-pentadecanoyl-ACPNADP+ oxidoreductase, EC 1.1.1.100
   14-methyl-3-oxo-pentadecanoyl-ACP + H+ + NADPH <=> 14-methyl-3-hydroxy-pentadecanoyl-ACP + NADP+  (cytosol)
   Genes: UG3_RS09915

62. 14-methyl-trans-pentadec-2-enoyl-ACPNAD+ oxidoreductase (A-specific), EC 1.3.1.9
   14-methyl-trans-pentadec-2-enoyl-ACP + H+ + NADH => 14-methyl-pentadecanoyl-ACP + NAD+  (cytosol)
   Genes: UG3_RS08575

63. 4-methyl-trans-pent-2-enoyl-ACPNAD+ oxidoreductase (A-specific), EC 1.3.1.9
   4-methyl-trans-pent-2-enoyl-ACP + H+ + NADH => 4-methyl-pentanoyl-ACP + NAD+  (cytosol)
   Genes: UG3_RS08575

64. 4-methyl-pentanoyl-ACPmalonyl-[acyl-carrier-protein] C-acyltransferase (decarboxylating), EC 2.3.1.41
   4-methyl-pentanoyl-ACP + H+ + Malonyl-[acyl-carrier protein] => 6-methyl-3-oxo-heptanoyl-ACP + acyl carrier protein + CO2  (cytosol)
   Genes: UG3_RS08440 and UG3_RS08445

65. 6-methyl-3-oxo-heptanoyl-ACPNADP+ oxidoreductase, EC 1.1.1.100
   6-methyl-3-oxo-heptanoyl-ACP + H+ + NADPH <=> 6-methyl-3-hydroxy-heptanoyl-ACP + NADP+  (cytosol)
   Genes: UG3_RS09915

66. 6-methyl-trans-hept-2-enoyl-ACPNAD+ oxidoreductase (A-specific), EC 1.3.1.9
   6-methyl-trans-hept-2-enoyl-ACP + H+ + NADH => 6-methyl-heptanoyl-ACP + NAD+  (cytosol)
   Genes: UG3_RS08575

67. 6-methyl-heptanoyl-ACPmalonyl-[acyl-carrier-protein] C-acyltransferase (decarboxylating), EC 2.3.1.41
   6-methyl-heptanoyl-ACP + H+ + Malonyl-[acyl-carrier protein] => 8-methyl-3-oxo-nonanoyl-ACP + acyl carrier protein + CO2  (cytosol)
   Genes: UG3_RS08445 and UG3_RS08440

68. 8-methyl-3-oxo-nonanoyl-ACPNADP+ oxidoreductase, EC 1.1.1.100
   8-methyl-3-oxo-nonanoyl-ACP + H+ + NADPH <=> 8-methyl-3-hydroxy-nonanoyl-ACP + NADP+  (cytosol)
   Genes: UG3_RS09915

69. 8-methyl-trans-non-2-enoyl-ACPNAD+ oxidoreductase (A-specific), EC 1.3.1.9
   8-methyl-trans-non-2-enoyl-ACP + H+ + NADH => 8-methyl-nonanoyl-ACP + NAD+  (cytosol)
   Genes: UG3_RS08575

70. 8-methyl-nonanoyl-ACPmalonyl-[acyl-carrier-protein] C-acyltransferase (decarboxylating), EC 2.3.1.41
   8-methyl-nonanoyl-ACP + H+ + Malonyl-[acyl-carrier protein] => 10-methyl-3-oxo-undecanoyl-ACP + acyl carrier protein + CO2  (cytosol)
   Genes: UG3_RS08445 and UG3_RS08440

71. 10-methyl-3-oxo-undecanoyl-ACPNADP+ oxidoreductase, EC 1.1.1.100
   10-methyl-3-oxo-undecanoyl-ACP + H+ + NADPH <=> 10-methyl-3-hydroxy-undecanoyl-ACP + NADP+  (cytosol)
   Genes: UG3_RS09915

72. 2-Methylprop-2-enoyl-CoA (2-Methylbut-2-enoyl-CoA), EC 4.2.1.17
   2-methylcrotonoyl-CoA(4-) + H2O <=> (2S,3S)-3-hydroxy-2-methylbutanoyl-CoA(4-)  (cytosol)
   Genes: UG3_RS04890

73. 3-hydroxyacyl-CoA dehydrogenase (2-Methylacetoacetyl-CoA), EC 1.1.1.35
   (2S,3S)-3-hydroxy-2-methylbutanoyl-CoA(4-) + NAD+ <=> 2-methylacetoacetyl-CoA(4-) + H+ + NADH  (cytosol)
   Genes: (UG3_RS15470 or UG3_RS04890) and UG3_RS04890

74. Fatty-Acid- Coenzyme A Ligase (Tetradecanoate), EC 6.2.1.3
   ATP + CoA + tetradecanoate (n-C14:0) => AMP + Diphosphate + Tetradecanoyl-CoA (n-C14:0CoA)  (cytosol)
   Genes: UG3_RS04635 or UG3_RS04900 or UG3_RS06525

75. C160 Fatty Acid Activation, EC 6.2.1.3
   ATP + CoA + Hexadecanoate (n-C16:0) => AMP + Palmitoyl-CoA (n-C16:0CoA) + Diphosphate  (cytosol)
   Genes: UG3_RS06525 or UG3_RS04900 or UG3_RS04635

76. Fatty-Acid- Coenzyme A Ligase (Hexadecenoate)
   ATP + CoA + Hexadecenoate (n-C16:1) <=> AMP + Hexadecenoyl-CoA (n-C16:1CoA) + Diphosphate  (cytosol)
   Genes: UG3_RS06525 or UG3_RS04635 or UG3_RS04900

77. C180 Fatty Acid Activation, EC 6.2.1.3
   ATP + CoA + octadecanoate (n-C18:0) => AMP + Diphosphate + Stearoyl-CoA (n-C18:0CoA)  (cytosol)
   Genes: UG3_RS06525 or UG3_RS04900 or UG3_RS04635

78. C181 Fatty Acid Activation, EC 6.2.1.3
   ATP + CoA + octadecenoate (n-C18:1) => AMP + Octadecenoyl-CoA (n-C18:1CoA) + Diphosphate  (cytosol)
   Genes: UG3_RS04900 or UG3_RS04635 or UG3_RS06525

79. fatty-acid--CoA ligase (ANTEISO15), EC 6.2.1.3
   ATP + CoA + Fatty acid (Anteiso-C15:0) <=> fa4coa,Anteiso-C15:0 CoA Anteisopentadecanoyl-CoA + AMP + Diphosphate  (cytosol)
   Genes: UG3_RS04635 or UG3_RS04900 or UG3_RS06525

80. fatty-acid--CoA ligase (ANTEISO17), EC 6.2.1.3
   ATP + CoA + Fatty acid (Anteiso-C17:0) <=> fa12coa,Anteiso-C17:0 CoA Anteisoheptadecanoyl-CoA + AMP + Diphosphate  (cytosol)
   Genes: UG3_RS06525 or UG3_RS04900 or UG3_RS04635

81. fatty-acid--CoA ligase (ISO14), EC 6.2.1.3
   ATP + CoA + Fatty acid (Iso-C14:0) <=> AMP + fa1coa,Iso-C14:0 CoA Isotetradecanoyl-CoA + Diphosphate  (cytosol)
   Genes: UG3_RS04635 or UG3_RS04900 or UG3_RS06525

82. fatty-acid--CoA ligase (ISO15), EC 6.2.1.3
   ATP + CoA + Fatty acid (Iso-C15:0) <=> AMP + fa3coa,Iso-C15:0 CoA Isopentadecanoyl-CoA + Diphosphate  (cytosol)
   Genes: UG3_RS06525 or UG3_RS04635 or UG3_RS04900

83. fatty-acid--CoA ligase (ISO16), EC 6.2.1.3
   ATP + CoA + Fatty acid (iso-C16:0) <=> AMP + fa6coa,Iso-C16:0 CoA Isohexadecanoyl-CoA + Diphosphate  (cytosol)
   Genes: UG3_RS06525 or UG3_RS04635 or UG3_RS04900

84. fatty-acid--CoA ligase (ISO17), EC 6.2.1.3
   ATP + CoA + Fatty acid (Iso-C17:0) <=> AMP + fa11coa, Iso-C17:0 CoA Isoheptadecanoyl-CoA + Diphosphate  (cytosol)
   Genes: UG3_RS06525 or UG3_RS04900 or UG3_RS04635

85. 3-hydroxyacyl-CoA dehydrogenase (acetoacetyl-CoA), EC 1.1.1.35
   Acetoacetyl-CoA + H+ + NADH <=> (S)-3-hydroxybutanoyl-CoA(4-) + NAD+  (cytosol)
   Genes: (UG3_RS15470 or UG3_RS04890) and UG3_RS04890

86. 3-hydroxyacyl-CoA dehydrogenase (3-oxohexanoyl-CoA), EC 1.1.1.35
   3-Oxohexanoyl-CoA + H+ + NADH <=> (S)-3-Hydroxyhexanoyl-CoA + NAD+  (cytosol)
   Genes: UG3_RS04890 and (UG3_RS04890 or UG3_RS15470)

87. 3-hydroxyacyl-CoA dehydrogenase (3-oxooctanoyl-CoA), EC 1.1.1.35
   3-Oxooctanoyl-CoA + H+ + NADH <=> (S)-3-Hydroxyoctanoyl-CoA + NAD+  (cytosol)
   Genes: (UG3_RS04890 or UG3_RS15470) and UG3_RS04890

88. 3-hydroxyacyl-CoA dehydrogenase (3-oxodecanoyl-CoA), EC 1.1.1.35
   3-Oxodecanoyl-CoA + H+ + NADH <=> (S)-3-Hydroxydecanoyl-CoA + NAD+  (cytosol)
   Genes: (UG3_RS15470 or UG3_RS04890) and UG3_RS04890

89. 3-hydroxyacyl-CoA dehydrogenase (3-oxododecanoyl-CoA), EC 1.1.1.35
   3-Oxododecanoyl-CoA + H+ + NADH <=> (S)-3-Hydroxydodecanoyl-CoA + NAD+  (cytosol)
   Genes: UG3_RS04890 and (UG3_RS15470 or UG3_RS04890)

90. 3-hydroxyacyl-CoA dehydrogenase (3-oxotetradecanoyl-CoA), EC 1.1.1.35
   3-Oxotetradecanoyl-CoA + H+ + NADH <=> (S)-3-Hydroxytetradecanoyl-CoA + NAD+  (cytosol)
   Genes: UG3_RS04890 and (UG3_RS04890 or UG3_RS15470)

91. 3-hydroxyacyl-CoA dehydrogenase (3-oxohexadecanoyl-CoA), EC 1.1.1.35
   3-oxopalmitoyl-CoA(4-) + H+ + NADH <=> (S)-3-Hydroxyhexadecanoyl-CoA + NAD+  (cytosol)
   Genes: UG3_RS04890 and (UG3_RS15470 or UG3_RS04890)

92. 3-hydroxyadipyl-CoA dehydrogenase (NADH), EC 1.1.1.35
   (3S)-3-Hydroxyadipyl-CoA + NAD+ => H+ + NADH + 3-Oxoadipyl-CoA  (cytosol)
   Genes: (UG3_RS04890 or UG3_RS15470) and UG3_RS04890

93. beta-ketoacyl-ACP synthase, EC 2.3.1.41
   Acetyl-ACP + H+ + Malonyl-[acyl-carrier protein] => acyl carrier protein + Acetoacetyl-ACP + CO2  (cytosol)
   Genes: UG3_RS08445 and UG3_RS08440

94. 3-oxoacyl-[acyl-carrier-protein] reductase (n-C4:0), EC 1.1.1.100
   Acetoacetyl-ACP + H+ + NADPH <=> (3R)-3-Hydroxyacyl-[acyl-carrier protein] + NADP+  (cytosol)
   Genes: UG3_RS09915

95. 3-hydroxyacyl-[acyl-carrier-protein] dehydratase (n-C4:0), EC 4.2.1.59
   (3R)-3-Hydroxyacyl-[acyl-carrier protein] => But-2-enoyl-[acyl-carrier protein] + H2O  (cytosol)

96. enoyl-[acyl-carrier-protein] reductase (NADH) (n-C4:0), EC 1.3.1.9
   But-2-enoyl-[acyl-carrier protein] + H+ + NADH => Butyryl-ACP (n-C4:0ACP) + NAD+  (cytosol)
   Genes: UG3_RS08575

97. 3-oxoacyl-[acyl-carrier-protein] synthase (n-C6:0), EC 2.3.1.41
   Butyryl-ACP (n-C4:0ACP) + H+ + Malonyl-[acyl-carrier protein] => 3-Oxohexanoyl-[acyl-carrier protein] + acyl carrier protein + CO2  (cytosol)
   Genes: UG3_RS08445 and UG3_RS08440

98. 3-oxoacyl-[acyl-carrier-protein] reductase (n-C6:0), EC 1.1.1.100
   3-Oxohexanoyl-[acyl-carrier protein] + H+ + NADPH <=> (R)-3-Hydroxyhexanoyl-[acyl-carrier protein] + NADP+  (cytosol)
   Genes: UG3_RS09915

99. 3-hydroxyacyl-[acyl-carrier-protein] dehydratase (n-C6:0), EC 4.2.1.59
   (R)-3-Hydroxyhexanoyl-[acyl-carrier protein] => H2O + trans-Hex-2-enoyl-[acyl-carrier protein]  (cytosol)

100. enoyl-[acyl-carrier-protein] reductase (NADH) (n-C6:0), EC 1.3.1.9
   H+ + NADH + trans-Hex-2-enoyl-[acyl-carrier protein] => Hexanoyl-ACP (n-C6:0ACP) + NAD+  (cytosol)
   Genes: UG3_RS08575

101. 3-oxoacyl-[acyl-carrier-protein] synthase (n-C8:0), EC 2.3.1.41
   H+ + Hexanoyl-ACP (n-C6:0ACP) + Malonyl-[acyl-carrier protein] => 3-Oxooctanoyl-[acyl-carrier protein] + acyl carrier protein + CO2  (cytosol)
   Genes: UG3_RS08440 and UG3_RS08445

102. 3-oxoacyl-[acyl-carrier-protein] reductase (n-C8:0), EC 1.1.1.100
   3-Oxooctanoyl-[acyl-carrier protein] + H+ + NADPH <=> (R)-3-Hydroxyoctanoyl-[acyl-carrier protein] + NADP+  (cytosol)
   Genes: UG3_RS09915

103. 3-hydroxyacyl-[acyl-carrier-protein] dehydratase (n-C8:0), EC 4.2.1.59
   (R)-3-Hydroxyoctanoyl-[acyl-carrier protein] => H2O + trans-Oct-2-enoyl-[acyl-carrier protein]  (cytosol)

104. enoyl-[acyl-carrier-protein] reductase (NADH) (n-C8:0), EC 1.3.1.9
   H+ + NADH + trans-Oct-2-enoyl-[acyl-carrier protein] => NAD+ + Octanoyl-ACP (n-C8:0ACP)  (cytosol)
   Genes: UG3_RS08575

105. 3-oxoacyl-[acyl-carrier-protein] synthase (n-C10:0), EC 2.3.1.41
   H+ + Malonyl-[acyl-carrier protein] + Octanoyl-ACP (n-C8:0ACP) => 3-Oxodecanoyl-[acyl-carrier protein] + acyl carrier protein + CO2  (cytosol)
   Genes: UG3_RS08445 and UG3_RS08440

106. 3-oxoacyl-[acyl-carrier-protein] reductase (n-C10:0), EC 1.1.1.100
   3-Oxodecanoyl-[acyl-carrier protein] + H+ + NADPH <=> (R)-3-Hydroxydecanoyl-[acyl-carrier protein] + NADP+  (cytosol)
   Genes: UG3_RS09915

107. 3-hydroxyacyl-[acyl-carrier-protein] dehydratase (n-C10:0), EC 4.2.1.59
   (R)-3-Hydroxydecanoyl-[acyl-carrier protein] => H2O + trans-Dec-2-enoyl-[acyl-carrier protein]  (cytosol)

108. enoyl-[acyl-carrier-protein] reductase (NADH) (n-C10:0), EC 1.3.1.9
   H+ + NADH + trans-Dec-2-enoyl-[acyl-carrier protein] => Decanoyl-ACP (n-C10:0ACP) + NAD+  (cytosol)
   Genes: UG3_RS08575

109. 3-oxoacyl-[acyl-carrier-protein] synthase (n-C12:0), EC 2.3.1.41
   Decanoyl-ACP (n-C10:0ACP) + H+ + Malonyl-[acyl-carrier protein] => 3-Oxododecanoyl-[acyl-carrier protein] + acyl carrier protein + CO2  (cytosol)
   Genes: UG3_RS08440 and UG3_RS08445

110. 3-oxoacyl-[acyl-carrier-protein] reductase (n-C12:0), EC 1.1.1.100
   3-Oxododecanoyl-[acyl-carrier protein] + H+ + NADPH <=> (R)-3-Hydroxydodecanoyl-[acyl-carrier protein] + NADP+  (cytosol)
   Genes: UG3_RS09915

111. 3-hydroxyacyl-[acyl-carrier-protein] dehydratase (n-C12:0), EC 4.2.1.59
   (R)-3-Hydroxydodecanoyl-[acyl-carrier protein] => H2O + trans-Dodec-2-enoyl-[acyl-carrier protein]  (cytosol)

112. enoyl-[acyl-carrier-protein] reductase (NADH) (n-C12:0), EC 1.3.1.9
   H+ + NADH + trans-Dodec-2-enoyl-[acyl-carrier protein] => Dodecanoyl-ACP (n-C12:0ACP) + NAD+  (cytosol)
   Genes: UG3_RS08575

113. 3-oxoacyl-[acyl-carrier-protein] synthase (n-C14:0), EC 2.3.1.41
   Dodecanoyl-ACP (n-C12:0ACP) + H+ + Malonyl-[acyl-carrier protein] => 3-Oxotetradecanoyl-[acyl-carrier protein] + acyl carrier protein + CO2  (cytosol)
   Genes: UG3_RS08440 and UG3_RS08445

114. 3-oxoacyl-[acyl-carrier-protein] reductase (n-C14:0), EC 1.1.1.100
   3-Oxotetradecanoyl-[acyl-carrier protein] + H+ + NADPH <=> (R)-3-Hydroxytetradecanoyl-[acyl-carrier protein] + NADP+  (cytosol)
   Genes: UG3_RS09915

115. 3-hydroxyacyl-[acyl-carrier-protein] dehydratase (n-C14:0), EC 4.2.1.59
   (R)-3-Hydroxytetradecanoyl-[acyl-carrier protein] => H2O + trans-Tetradec-2-enoyl-[acyl-carrier protein]  (cytosol)

116. enoyl-[acyl-carrier-protein] reductase (NADH) (n-C14:0), EC 1.3.1.9
   H+ + NADH + trans-Tetradec-2-enoyl-[acyl-carrier protein] => Myristoyl-ACP (n-C14:0ACP) + NAD+  (cytosol)
   Genes: UG3_RS08575

117. 3-oxoacyl-[acyl-carrier-protein] synthase (n-C16:0), EC 2.3.1.41
   H+ + Malonyl-[acyl-carrier protein] + Myristoyl-ACP (n-C14:0ACP) => 3-Oxohexadecanoyl-[acyl-carrier protein] + acyl carrier protein + CO2  (cytosol)
   Genes: UG3_RS08440 and UG3_RS08445

118. 3-oxoacyl-[acyl-carrier-protein] reductase (n-C16:0), EC 1.1.1.100
   3-Oxohexadecanoyl-[acyl-carrier protein] + H+ + NADPH <=> R-3-hydroxypalmitoyl-[acyl-carrier protein] + NADP+  (cytosol)
   Genes: UG3_RS09915

119. 3-hydroxyacyl-[acyl-carrier-protein] dehydratase (n-C16:0), EC 4.2.1.59
   R-3-hydroxypalmitoyl-[acyl-carrier protein] => H2O + trans-Hexadec-2-enoyl-[acyl-carrier protein]  (cytosol)

120. enoyl-[acyl-carrier-protein] reductase (NADH) (n-C16:0), EC 1.3.1.9
   H+ + NADH + trans-Hexadec-2-enoyl-[acyl-carrier protein] => NAD+ + Palmitoyl-ACP (n-C16:0ACP)  (cytosol)
   Genes: UG3_RS08575

121. 3-oxoacyl-[acyl-carrier-protein] synthase (n-C18:0), EC 2.3.1.41
   H+ + Malonyl-[acyl-carrier protein] + Palmitoyl-ACP (n-C16:0ACP) => 3-Oxooctadecanoyl-[acyl-carrier protein] + acyl carrier protein + CO2  (cytosol)
   Genes: UG3_RS08445 and UG3_RS08440

122. 3-oxoacyl-[acyl-carrier-protein] reductase (n-C18:0), EC 1.1.1.100
   3-Oxooctadecanoyl-[acyl-carrier protein] + H+ + NADPH <=> (R)-3-Hydroxyoctadecanoyl-[acyl-carrier protein] + NADP+  (cytosol)
   Genes: UG3_RS09915

123. 3-hydroxyacyl-[acyl-carrier-protein] dehydratase (n-C18:0), EC 4.2.1.59
   (R)-3-Hydroxyoctadecanoyl-[acyl-carrier protein] => H2O + trans-octadec-2-enoyl-[acyl-carrier protein]  (cytosol)

124. enoyl-[acyl-carrier-protein] reductase (NADH) (n-C18:0), EC 1.3.1.9
   H+ + NADH + trans-octadec-2-enoyl-[acyl-carrier protein] => NAD+ + Octadecanoyl-ACP (n-C18:0ACP)  (cytosol)
   Genes: UG3_RS08575

Genes: UG3_RS09915, UG3_RS08445, UG3_RS08440, UG3_RS04615, UG3_RS15165, UG3_RS08575, UG3_RS04890, UG3_RS04635, UG3_RS04900, UG3_RS06525, UG3_RS15470